Primary bile acid biosynthesis in Anaerostipes hadrus 1 (metagenomic species pangenome msp_0107)
Subsystem of Gut microbiome atlas model msp_0107, a genome-scale metabolic model of Anaerostipes hadrus 1 (metagenomic species pangenome msp_0107). It holds 8 reactions.
The model file names no subsystems; reactions are grouped by the subsystem or pathway that their identifiers have in BiGG, VMH, KEGG or MetaCyc, so a group may be only a fragment of its pathway.

1. Taurocholate amidohydrolase, EC 3.5.1.24
   H2O + Taurocholate <-> Taurine + Cholate  (cytosol)

2. chenodeoxycholoyltaurine amidohydrolase, EC 3.5.1.24, 3.5.1.74
   H2O + Taurochenodeoxycholate <-> Taurine + Chenodiol  (cytosol)

3. Glycochenodeoxycholate amidohydrolase, EC 3.5.1.24
   H2O + Glycochenodeoxycholate <-> Glycine + Chenodiol  (cytosol)

4. Glycocholate amidohydrolase, EC 3.5.1.24
   H2O + Glycocholate <-> Glycine + Cholate  (cytosol)

5. 3alpha,7alpha-Dihydroxy-5beta-cholestane:NAD+ oxidoreductase, EC 1.1.1.50, 1.1.1.53
   NADH + H+ + 7alpha-Hydroxy-5beta-cholestan-3-one -> NAD + 5beta-Cholestane-3alpha,7alpha-diol  (cytosol)

6. 3alpha,7alpha-Dihydroxy-5beta-cholestane:NADP+ oxidoreductase, EC 1.1.1.50, 1.1.1.53
   NADPH + H+ + 7alpha-Hydroxy-5beta-cholestan-3-one -> NADP + 5beta-Cholestane-3alpha,7alpha-diol  (cytosol)

7. 3alpha,7alpha,12alpha-Trihydroxy-5beta-cholestane:NAD+, EC 1.1.1.50, 1.1.1.53
   NADH + H+ + 7alpha,12alpha-Dihydroxy-5beta-cholestan-3-one -> NAD + 3alpha,7alpha,12alpha-Trihydroxycoprostane  (cytosol)

8. 3alpha,7alpha,12alpha-Trihydroxy-5beta-cholestane:NADP+, EC 1.1.1.50, 1.1.1.53
   NADPH + H+ + 7alpha,12alpha-Dihydroxy-5beta-cholestan-3-one -> NADP + 3alpha,7alpha,12alpha-Trihydroxycoprostane  (cytosol)